Path2Models BMID000000140825: Nicotinate and nicotinamide metabolism
Organism: Selenomonas sputigena (strain ATCC 35185 / DSM 20758 / VPI D19B-28)
20 reactions and 14 genes.
The model assigns no subsystems; reactions are grouped by the KEGG pathway of their KEGG reaction, so a group may be only a fragment of its pathway. Arrows are two-way because the pipeline did not curate directions.

1. L-aspartate:oxygen oxidoreductase, EC 1.4.3.16
   H(+) + hydrogen peroxide + Iminoaspartate <-> dioxygen + L-aspartate(1-)  (intracellular)
   Genes: MetaCyc_GCBU_1666_MONOMER

2. glycerone phosphate:iminosuccinate alkyltransferase (cyclizing), EC 2.5.1.72
   Iminoaspartate + glycerone phosphate <-> 2 H2O + quinolinate(2-) + phosphate  (intracellular)

3. Nicotinate-nucleotide:pyrophosphate phosphoribosyltransferase (carboxylating), EC 2.4.2.19
   2 H(+) + 5-phosphoribosyl diphosphate + quinolinate(2-) <-> diphosphate(3-) + CO(2) + nicotinate beta-D-ribonucleotide  (intracellular)

4. Nicotinate D-ribonucleotide phosphohydrolase, EC 3.1.3.5
   nicotinate beta-D-ribonucleotide + H2O <-> beta-D-ribosylnicotinate + phosphate  (intracellular)
   Genes: Selsp_1165

5. Nicotinate D-ribonucleoside:orthophosphate ribosyltransferase, EC 2.4.2.1
   H(+) + nicotinate + alpha-D-ribose 1-phosphate(2-) <-> beta-D-ribosylnicotinate + phosphate  (intracellular)
   Genes: Selsp_0827

6. ATP:nicotinamide-nucleotide adenylyltransferase, EC 2.7.7.1, 2.7.7.18
   H(+) + nicotinate beta-D-ribonucleotide + ATP <-> diphosphate(3-) + deamido-NAD(2-)  (intracellular)
   Genes: Selsp_0740 or MetaCyc_GCBU_752_MONOMER

7. Deamido-NAD+:L-glutamine amido-ligase (AMP-forming), EC 6.3.1.5, 6.3.5.1
   H2O + ATP + deamido-NAD(2-) + L-glutamine zwitterion <-> H(+) + diphosphate(3-) + AMP + NAD(+) + L-glutamate  (intracellular)
   Genes: Selsp_0814 or MetaCyc_GCBU_831_MONOMER

8. ATP:nicotinamide-nucleotide adenylyltransferase, EC 2.7.7.1, 2.7.7.18
   H(+) + ATP + beta-nicotinamide D-ribonucleotide <-> diphosphate(3-) + NAD(+)  (intracellular)
   Genes: Selsp_0740

9. ATP:NAD+ 2'-phosphotransferase, EC 2.7.1.23
   H(+) + NADP(+) + ADP <-> ATP + NAD(+)  (intracellular)
   Genes: Selsp_1074 or MetaCyc_GCBU_1104_MONOMER

10. deamido-NAD+:ammonia ligase (AMP-forming), EC 6.3.1.5, 6.3.5.1
   H(+) + diphosphate(3-) + AMP + NAD(+) <-> NH4(+) + ATP + deamido-NAD(2-)  (intracellular)
   Genes: Selsp_0814 or MetaCyc_GCBU_831_MONOMER

11. Nicotinamide amidohydrolase, EC 3.5.1.19
   H2O + nicotinamide <-> NH4(+) + nicotinate  (intracellular)
   Genes: MetaCyc_GCBU_1256_MONOMER

12. Nicotinate D-ribonucleotide:diphosphate phosphoribosyltransferase, EC 2.4.2.11
   H(+) + nicotinate + 5-phosphoribosyl diphosphate <-> diphosphate(3-) + nicotinate beta-D-ribonucleotide  (intracellular)
   Genes: Selsp_2076 or MetaCyc_GCBU_2142_MONOMER

13. Nicotinamide-D-ribonucleotide amidohydrolase, EC 3.5.1.42
   H2O + beta-nicotinamide D-ribonucleotide <-> NH4(+) + nicotinate beta-D-ribonucleotide  (intracellular)
   Genes: MetaCyc_GCBU_1298_MONOMER

14. NADPH:NAD+ oxidoreductase, EC 1.6.1.1, 1.6.1.2
   NADPH + NAD(+) <-> NADH(2-) + NADP(+)  (intracellular)
   Genes: Selsp_1074

15. NADP+ 2'-phosphohydrolase, EC 3.1.3.-
   H2O + NADP(+) <-> NAD(+) + phosphate  (intracellular)

16. NAD nucleosidase, mitochondrial, EC 3.2.2.5, 3.2.2.6, 3.5.1.-
   H2O + NAD(+) <-> H(+) + nicotinamide + ADP-D-ribose  (intracellular)

17. N-Ribosylnicotinamide:orthophosphate ribosyltransferase, EC 2.4.2.1
   H(+) + nicotinamide + alpha-D-ribose 1-phosphate(2-) <-> beta-nicotinamide D-riboside + phosphate  (intracellular)
   Genes: Selsp_0827

18. Nicotinamide ribonucleotide phosphohydrolase, EC 3.1.3.5
   H2O + beta-nicotinamide D-ribonucleotide <-> beta-nicotinamide D-riboside + phosphate  (intracellular)
   Genes: Selsp_1165 or MetaCyc_GCBU_765_MONOMER

19. Nicotinamide D-ribonucleotide phosphoribohydrolase, EC 3.2.2.14
   H2O + beta-nicotinamide D-ribonucleotide <-> H(+) + nicotinamide + D-ribose 5-phosphate  (intracellular)

20. NAD+ phosphohydrolase, EC 3.6.1.22, 3.6.1.9, 6.5.1.2
   H2O + NAD(+) <-> 2 H(+) + AMP + beta-nicotinamide D-ribonucleotide  (intracellular)

Genes: Selsp_1165, Selsp_0827, Selsp_0740, MetaCyc_GCBU_752_MONOMER, Selsp_0814, MetaCyc_GCBU_831_MONOMER, Selsp_2076, MetaCyc_GCBU_2142_MONOMER, MetaCyc_GCBU_765_MONOMER, Selsp_1074, MetaCyc_GCBU_1104_MONOMER, MetaCyc_GCBU_1666_MONOMER, MetaCyc_GCBU_1256_MONOMER, MetaCyc_GCBU_1298_MONOMER